Nucleotide metabolism - Wolbachia endosymbiont of Litomosoides sigmodontis
KEGG pathway wel01232
Organism: Wolbachia endosymbiont of Litomosoides sigmodontis (Prokaryotes > Bacteria > Alphaproteobacteria > Wolbachia)
Projected from a reference pathway through KEGG orthologs, so not all of it need apply to this organism.
Class: Pathway map

## Deoxyribonucleotide biosynthesis, ADP/GDP/CDP/UDP => dATP/dGTP/dCTP/dUTP (module M00053, complete in this genome)
1. ADP => dADP. dADP + Thioredoxin disulfide + H2O <=> Thioredoxin + ADP (R02017, EC 1.17.4.1). Catalysed by ribonucleoside-diphosphate reductase alpha chain: GOY07_01355; ribonucleoside-diphosphate reductase beta chain: GOY07_01295.
2. dADP <=> dATP. ATP + dADP <=> ADP + dATP (R01137, EC 2.7.4.6). Catalysed by nucleoside-diphosphate kinase: GOY07_03625.
3. New starting compound: GDP => dGDP. dGDP + Thioredoxin disulfide + H2O <=> GDP + Thioredoxin (R02019, EC 1.17.4.1). Catalysed by ribonucleoside-diphosphate reductase alpha chain: GOY07_01355; ribonucleoside-diphosphate reductase beta chain: GOY07_01295.
4. dGDP <=> dGTP. ATP + dGDP <=> ADP + dGTP (R01857, EC 2.7.4.6). Catalysed by nucleoside-diphosphate kinase: GOY07_03625.
5. New starting compound: CDP => dCDP. dCDP + Thioredoxin disulfide + H2O <=> Thioredoxin + CDP (R02024, EC 1.17.4.1). Catalysed by ribonucleoside-diphosphate reductase alpha chain: GOY07_01355; ribonucleoside-diphosphate reductase beta chain: GOY07_01295.
6. dCDP <=> dCTP. ATP + dCDP <=> ADP + dCTP (R02326, EC 2.7.4.6). Catalysed by nucleoside-diphosphate kinase: GOY07_03625.
7. New starting compound: UDP <=> dUDP. dUDP + Thioredoxin disulfide + H2O <=> Thioredoxin + UDP (R02018, EC 1.17.4.1). Catalysed by ribonucleoside-diphosphate reductase alpha chain: GOY07_01355; ribonucleoside-diphosphate reductase beta chain: GOY07_01295.
8. dUDP <=> dUTP. ATP + dUDP <=> ADP + dUTP (R02331, EC 2.7.4.6). Catalysed by nucleoside-diphosphate kinase: GOY07_03625.

## Pyrimidine deoxyribonucleotide biosynthesis, UDP => dTTP (module M00938, complete in this genome)
1. UDP <=> dUDP. Reaction R02018 (GOY07_01355, GOY07_01295), as in step 7 of module M00053.
2. dUDP <=> dUTP. Reaction R02331 (GOY07_03625), as in step 8 of module M00053.
3. dUTP => dUMP. dUTP + H2O <=> dUMP + Diphosphate (R02100, EC 3.6.1.23). Catalysed by dUTP diphosphatase: GOY07_00985.
4. dUMP => dTMP. 5,10-Methylenetetrahydrofolate + dUMP + NADPH + H+ <=> Tetrahydrofolate + dTMP + NADP+ (R06613, EC 2.1.1.148). Catalysed by thymidylate synthase (FAD): GOY07_03060.
5. dTMP => dTDP. ATP + dTMP <=> ADP + dTDP (R02094, EC 2.7.4.9). Catalysed by dTMP kinase: GOY07_03965.
6. dTDP <=> dTTP. ATP + dTDP <=> ADP + dTTP (R02093, EC 2.7.4.6). Catalysed by nucleoside-diphosphate kinase: GOY07_03625.

## Guanine ribonucleotide biosynthesis, IMP => GDP,GTP (module M00050, complete in this genome)
1. IMP => Xanthosine 5'-phosphate. IMP + NAD+ + H2O <=> Xanthosine 5'-phosphate + NADH + H+ (R01130, EC 1.1.1.205). Catalysed by IMP dehydrogenase: guaB (GOY07_03590), guaB (GOY07_03595).
2. Xanthosine 5'-phosphate => GMP. ATP + Xanthosine 5'-phosphate + Ammonia <=> AMP + Diphosphate + GMP (R01230, EC 6.3.5.2). Catalysed by GMP synthase (glutamine-hydrolysing): guaA (GOY07_00325). Alternatively: ATP + Xanthosine 5'-phosphate + L-Glutamine + H2O <=> AMP + Diphosphate + GMP + L-Glutamate (R01231, EC 6.3.5.2). Catalysed by GMP synthase (glutamine-hydrolysing): guaA.
3. GMP <=> GDP. ATP + GMP <=> ADP + GDP (R00332, EC 2.7.4.8). Catalysed by guanylate kinase: GOY07_00790.
4. GDP <=> GTP. ATP + GDP <=> ADP + GTP (R00330, EC 2.7.4.6). Catalysed by nucleoside-diphosphate kinase: GOY07_03625.

## Pyrimidine ribonucleotide biosynthesis, UMP => UDP/UTP,CDP/CTP (module M00052, complete in this genome)
1. UMP <=> UDP. ATP + UMP <=> ADP + UDP (R00158, EC 2.7.4.22). Catalysed by uridylate kinase: GOY07_01850.
2. UDP <=> UTP. ATP + UDP <=> ADP + UTP (R00156, EC 2.7.4.6). Catalysed by nucleoside-diphosphate kinase: GOY07_03625.
3. UTP => CTP. ATP + UTP + Ammonia <=> ADP + Orthophosphate + CTP (R00571, EC 6.3.4.2). Catalysed by CTP synthase: GOY07_02185. Alternatively: ATP + UTP + L-Glutamine + H2O <=> ADP + Orthophosphate + CTP + L-Glutamate (R00573, EC 6.3.4.2). Catalysed by CTP synthase: GOY07_02185.
4. CTP <=> CDP. ATP + CDP <=> ADP + CTP (R00570, EC 2.7.4.6). Catalysed by nucleoside-diphosphate kinase: GOY07_03625.

## Adenine ribonucleotide biosynthesis, IMP => ADP,ATP (module M00049, complete in this genome)
1. IMP => N6-(1,2-Dicarboxyethyl)-AMP. GTP + IMP + L-Aspartate <=> GDP + Orthophosphate + N6-(1,2-Dicarboxyethyl)-AMP (R01135, EC 6.3.4.4). Catalysed by adenylosuccinate synthase: GOY07_01515.
2. N6-(1,2-Dicarboxyethyl)-AMP => AMP. N6-(1,2-Dicarboxyethyl)-AMP <=> Fumarate + AMP (R01083, EC 4.3.2.2). Catalysed by adenylosuccinate lyase: GOY07_02080.
3. AMP <=> ADP. ATP + AMP <=> 2 ADP (R00127, EC 2.7.4.3). Catalysed by adenylate kinase: GOY07_01170.
4. ADP <=> ATP. ATP + NDP <=> ADP + Nucleoside triphosphate (R00331, EC 2.7.4.6). Catalysed by nucleoside-diphosphate kinase: GOY07_03625.

## Further reactions
  IMP => Inosine. IMP + H2O <=> Inosine + Orthophosphate (R01126, EC 3.1.3.5). Catalysed by 5'/3'-nucleotidase: surE (GOY07_00945).
  AMP => Adenosine. AMP + H2O <=> Adenosine + Orthophosphate (R00183, EC 3.1.3.5). Catalysed by 5'/3'-nucleotidase: surE.
  GMP => Guanosine. GMP + H2O <=> Guanosine + Orthophosphate (R01227, EC 3.1.3.5). Catalysed by 5'/3'-nucleotidase: surE.
  dGTP => Deoxyguanosine. dGTP + H2O <=> Deoxyguanosine + Triphosphate (R01856, EC 3.1.5.1). Catalysed by dGTPase: GOY07_03855.
  dGMP => Deoxyguanosine. dGMP + H2O <=> Deoxyguanosine + Orthophosphate (R01968, EC 3.1.3.5). Catalysed by 5'/3'-nucleotidase: surE.
  dGMP <=> dGDP. ATP + dGMP <=> ADP + dGDP (R02090, EC 2.7.4.8). Catalysed by guanylate kinase: GOY07_00790.
  UMP => Uridine. UMP + H2O <=> Uridine + Orthophosphate (R00963, EC 3.1.3.5). Catalysed by 5'/3'-nucleotidase: surE.
  CMP => Cytidine. CMP + H2O <=> Cytidine + Orthophosphate (R00511, EC 3.1.3.5). Catalysed by 5'/3'-nucleotidase: surE.
  dUMP => dUDP. ATP + dUMP <=> ADP + dUDP (R02098, EC 2.7.4.9). Catalysed by dTMP kinase: GOY07_03965.
  dUMP => Deoxyuridine. dUMP + H2O <=> Deoxyuridine + Orthophosphate (R02102, EC 3.1.3.5). Catalysed by 5'/3'-nucleotidase: surE.
  dCMP => Deoxycytidine. dCMP + H2O <=> Deoxycytidine + Orthophosphate (R01664, EC 3.1.3.5). Catalysed by 5'/3'-nucleotidase: surE.
  dCTP => dUTP. dCTP + H2O <=> dUTP + Ammonia (R02325, EC 3.5.4.13). Catalysed by dCTP deaminase: GOY07_01255.
  dTMP => Thymidine. dTMP + H2O <=> Thymidine + Orthophosphate (R01569, EC 3.1.3.5). Catalysed by 5'/3'-nucleotidase: surE.
  dTTP => dTMP. dTTP + H2O <=> dTMP + Diphosphate (R11323, EC 3.6.1.-). Catalysed by nucleoside triphosphate pyrophosphatase: maf (GOY07_01615).
  Xanthosine 5'-phosphate => Xanthosine. Xanthosine 5'-phosphate + H2O <=> Xanthosine + Orthophosphate (R02719, EC 3.1.3.5). Catalysed by 5'/3'-nucleotidase: surE.
  UTP => UMP. UTP + H2O <=> UMP + Diphosphate (R00662, EC 3.6.1.-). Catalysed by nucleoside triphosphate pyrophosphatase: maf.
  CTP => CMP. CTP + H2O <=> CMP + Diphosphate (R00515, EC 3.6.1.-). Catalysed by nucleoside triphosphate pyrophosphatase: maf.
  dIDP <=> dITP. ATP + dIDP <=> ADP + dITP (R03530, EC 2.7.4.6). Catalysed by nucleoside-diphosphate kinase: GOY07_03625.
  2'-Deoxyinosine 5'-phosphate => Deoxyinosine. 2'-Deoxyinosine 5'-phosphate + H2O <=> Deoxyinosine + Orthophosphate (R12958, EC 3.1.3.5). Catalysed by 5'/3'-nucleotidase: surE.
  IDP <=> ITP. ATP + IDP <=> ADP + ITP (R00722, EC 2.7.4.6). Catalysed by nucleoside-diphosphate kinase: GOY07_03625.
  dAMP <=> dADP. ATP + dAMP <=> ADP + dADP (R01547, EC 2.7.4.3). Catalysed by adenylate kinase: GOY07_01170.
  dAMP => Deoxyadenosine. dAMP + H2O <=> Deoxyadenosine + Orthophosphate (R02088, EC 3.1.3.5). Catalysed by 5'/3'-nucleotidase: surE.

## Modules complete in this genome
  Adenine ribonucleotide biosynthesis, IMP => ADP,ATP (M00049)
  Guanine ribonucleotide biosynthesis, IMP => GDP,GTP (M00050)
  Pyrimidine ribonucleotide biosynthesis, UMP => UDP/UTP,CDP/CTP (M00052)
  Deoxyribonucleotide biosynthesis, ADP/GDP/CDP/UDP => dATP/dGTP/dCTP/dUTP (M00053)
  Pyrimidine deoxyribonucleotide biosynthesis, UDP => dTTP (M00938)
